# Histidine metabolism - Acinetobacter baumannii AB031
KEGG pathway abaa00340
Organism: Acinetobacter baumannii AB031 (Prokaryotes > Bacteria > other Gammaproteobacteria > Acinetobacter)
Projected from a reference pathway through KEGG orthologs, so not all of it need apply to this organism.
Class: Metabolism > Amino acid metabolism

## Histidine biosynthesis, PRPP => histidine (module M00026, complete in this genome)
1. 5-Phospho-alpha-D-ribose 1-diphosphate <=> 1-(5-Phospho-D-ribosyl)-ATP. 1-(5-Phospho-D-ribosyl)-ATP + Diphosphate <=> ATP + 5-Phospho-alpha-D-ribose 1-diphosphate (R01071, EC 2.4.2.17). Catalysed by ATP phosphoribosyltransferase: hisG (IX88_05370); ATP phosphoribosyltransferase regulatory subunit: IX88_07965.
2. 1-(5-Phospho-D-ribosyl)-ATP => Phosphoribosyl-AMP. 1-(5-Phospho-D-ribosyl)-ATP + H2O <=> Phosphoribosyl-AMP + Diphosphate (R04035, EC 3.6.1.31). Catalysed by phosphoribosyl-AMP cyclohydrolase / phosphoribosyl-ATP pyrophosphohydrolase: IX88_04035.
3. Phosphoribosyl-AMP => 5-(5-Phospho-D-ribosylaminoformimino)-1-(5-phosphoribosyl)-imidazole-4-carboxamide. Phosphoribosyl-AMP + H2O <=> 5-(5-Phospho-D-ribosylaminoformimino)-1-(5-phosphoribosyl)-imidazole-4-carboxamide (R04037, EC 3.5.4.19). Catalysed by phosphoribosyl-AMP cyclohydrolase / phosphoribosyl-ATP pyrophosphohydrolase: IX88_04035.
4. 5-(5-Phospho-D-ribosylaminoformimino)-1-(5-phosphoribosyl)-imidazole-4-carboxamide <=> N-(5'-Phospho-D-1'-ribulosylformimino)-5-amino-1-(5''-phospho-D-ribosyl)-4-imidazolecarboxamide (R04640, EC 5.3.1.16). Catalysed by phosphoribosylformimino-5-aminoimidazole carboxamide ribotide isomerase: IX88_00965.
5. N-(5'-Phospho-D-1'-ribulosylformimino)-5-amino-1-(5''-phospho-D-ribosyl)-4-imidazolecarboxamide => D-erythro-1-(Imidazol-4-yl)glycerol 3-phosphate. N-(5'-Phospho-D-1'-ribulosylformimino)-5-amino-1-(5''-phospho-D-ribosyl)-4-imidazolecarboxamide + L-Glutamine <=> D-erythro-1-(Imidazol-4-yl)glycerol 3-phosphate + 1-(5'-Phosphoribosyl)-5-amino-4-imidazolecarboxamide + L-Glutamate (R04558, EC 4.3.2.10). Catalysed by imidazole glycerol-phosphate synthase subunit HisF: IX88_01000; imidazole glycerol-phosphate synthase subunit HisH: IX88_00950.
6. D-erythro-1-(Imidazol-4-yl)glycerol 3-phosphate => 3-(Imidazol-4-yl)-2-oxopropyl phosphate. D-erythro-1-(Imidazol-4-yl)glycerol 3-phosphate <=> 3-(Imidazol-4-yl)-2-oxopropyl phosphate + H2O (R03457, EC 4.2.1.19). Catalysed by imidazoleglycerol-phosphate dehydratase: IX88_00945.
7. 3-(Imidazol-4-yl)-2-oxopropyl phosphate <=> L-Histidinol phosphate. L-Histidinol phosphate + 2-Oxoglutarate <=> 3-(Imidazol-4-yl)-2-oxopropyl phosphate + L-Glutamate (R03243, EC 2.6.1.9). Catalysed by histidinol-phosphate aminotransferase: IX88_05380.
8. L-Histidinol phosphate => L-Histidinol. Reaction R03013. No gene is listed for this step.
9. L-Histidinol => L-Histidinal. L-Histidinol + NAD+ <=> L-Histidinal + NADH + H+ (R03012, EC 1.1.1.23). Catalysed by histidinol dehydrogenase: IX88_05375.
10. L-Histidinal => L-Histidine. L-Histidinal + H2O + NAD+ <=> L-Histidine + NADH + H+ (R01163, EC 1.1.1.23). Catalysed by histidinol dehydrogenase: IX88_05375.

## Histidine degradation, histidine => N-formiminoglutamate => glutamate (module M00045, complete in this genome)
1. L-Histidine => Urocanate. L-Histidine <=> Urocanate + Ammonia (R01168, EC 4.3.1.3). Catalysed by histidine ammonia-lyase: IX88_01815.
2. Urocanate => 4-Imidazolone-5-propanoate. 4-Imidazolone-5-propanoate <=> Urocanate + H2O (R02914, EC 4.2.1.49). Catalysed by urocanate hydratase: IX88_01820.
3. 4-Imidazolone-5-propanoate => N-Formimino-L-glutamate. 4-Imidazolone-5-propanoate + H2O <=> N-Formimino-L-glutamate (R02288, EC 3.5.2.7). Catalysed by imidazolonepropionase: IX88_01805.
4. N-Formimino-L-glutamate => N-Formyl-L-glutamate. Reaction R02286. No gene is listed for this step.
5. N-Formyl-L-glutamate => L-Glutamate. Reaction R00525. No gene is listed for this step.
Alternative to steps 4-5: N-Formimino-L-glutamate => L-Glutamate. N-Formimino-L-glutamate + H2O <=> L-Glutamate + Formamide (R02285, EC 3.5.3.8). Catalysed by formiminoglutamase: IX88_01800.

## Further reactions
L-Histidine => Histamine. L-Histidine <=> Histamine + CO2 (R01167, EC 4.1.1.22). Catalysed by histidine decarboxylase: IX88_15190.

## Modules complete in this genome
Histidine biosynthesis, PRPP => histidine (M00026)
Histidine degradation, histidine => N-formiminoglutamate => glutamate (M00045)
